Bacterial secretion system - Pandoraea sp. XY-2
KEGG pathway pand03070
Organism: Pandoraea sp. XY-2 (Prokaryotes > Bacteria > Betaproteobacteria > Pandoraea)
The steps and any description are KEGG's general ones. This genome's genes are matched to them by orthology.
Class: Environmental Information Processing > Membrane transport

Gram-negative bacteria secrete a wide range of proteins whose functions include biogenesis of organelles, such as pilli and flagella, nutrient acquisition, virulence, and efflux of drugs and other toxins. Six distinct secretion systems have been shown to mediate protein export through the inner and outer membranes of Gram-negative bacteria. These pathways are highly conserved throughout the Gram-negative bacterial species. In Gram-positive bacteria, secreted proteins are commonly translocated across the single membrane by the Sec pathway or the two-arginine (Tat) pathway.

## Genes
* DRB87_04205: EscF/YscF/HrpA family type III secretion system needle major subunit [K03221]
* DRB87_04255: EscC/YscC/HrcC family type III secretion system outer membrane ring protein [K03219]
* DRB87_04220: EscJ/YscJ/HrcJ family type III secretion inner membrane ring protein [K03222]
* DRB87_04305: EscR/YscR/HrcR family type III secretion system export apparatus protein [K03226]
* DRB87_04310: EscS/YscS/HrcS family type III secretion system export apparatus protein [K03227]
* DRB87_04315: EscT/YscT/HrcT family type III secretion system export apparatus protein [K03228]
* DRB87_04275: EscV/YscV/HrcV family type III secretion system export apparatus protein [K03230]
* DRB87_04280: EscN/YscN/HrcN family type III secretion system ATPase [K03224; EC 7.4.2.8]
* secD (DRB87_04345): protein translocase subunit SecD [K03072]
* DRB87_04340: protein translocase subunit SecF [K03074]
* DRB87_21560: preprotein translocase subunit SecE [K03073]
* DRB87_08450: preprotein translocase subunit SecG [K03075]
* DRB87_21310: preprotein translocase subunit SecY [K03076]
* DRB87_04350: preprotein translocase subunit YajC [K03210]
* DRB87_23010: membrane protein insertase YidC [K03217]
* DRB87_20070: preprotein translocase subunit SecA [K03070; EC 7.4.2.8]
* DRB87_02490: protein-export chaperone SecB [K03071]
* DRB87_19960: signal recognition particle protein [K03106; EC 3.6.5.4]
* DRB87_20990: Sec-independent protein translocase subunit TatA [K03116]
* tatB (DRB87_20985): Sec-independent protein translocase subunit TatB [K03117]
* tatC (DRB87_20980): twin-arginine translocase subunit TatC [K03118]
